trehalose degradation IV in an organism or community that the file does not name
Subsystem of C_beijerinckii_791 (DriesClose/Validation-PaRMMoSaHN), a genome-scale metabolic model of an organism or community that the file does not name. It holds 3 reactions and 2 genes.

1. ATP:D-glucose 6-phosphotransferase, EC 2.7.1.1, 2.7.1.2
   D-Glucose + ATP => H+ + ADP + D-glucose-6-phosphate  (cytosol)
   Genes: HFBJIN_24080 or HFBJIN_24985

2. ATP:beta-D-glucose 6-phosphotransferase, EC 2.7.1.1, 2.7.1.2
   beta-D-Glucose + ATP => H+ + ADP + beta-D-Glucose 6-phosphate  (cytosol)
   Genes: HFBJIN_24080 or HFBJIN_24985

3. ATP:alpha-D-glucose 6-phosphotransferase, EC 2.7.1.1, 2.7.1.2
   ATP + ALPHA-D-GLUCOSE => H+ + ADP + 6-O-phosphonato-alpha-D-glucopyranose  (cytosol)
   Genes: HFBJIN_24080 or HFBJIN_24985

Genes: HFBJIN_24080, HFBJIN_24985